# Cardiolipin Biosynthesis CL(i-13:0/14:0/14:0/14:0) (SMP0676159)

Organism: Rattus norvegicus
Category: Metabolite Pathway / Metabolic
Propagated by homology from SMP0231265

## Summary
Cardiolipin (CL) is an important component of the inner mitochondrial membrane where it constitutes about 20% of the total lipid composition. It is essential for the optimal function of numerous enzymes that are involved in mitochondrial energy metabolism (Wikipedia). Cardiolipin biosynthesis occurs mainly in the mitochondria, but there also exists an alternative synthesis route for CDP-diacylglycerol that takes place in the endoplasmic reticulum. This second route may supplement this pathway. All membrane-localized enzymes are coloured dark green in the image. First, dihydroxyacetone phosphate (or glycerone phosphate) from glycolysis is used by the cytosolic enzyme glycerol-3-phosphate dehydrogenase [NAD(+)] to synthesize sn-glycerol 3-phosphate. Second, the mitochondrial outer membrane enzyme glycerol-3-phosphate acyltransferase esterifies an acyl-group to the sn-1 position of sn-glycerol 3-phosphate to form 1-acyl-sn-glycerol 3-phosphate (lysophosphatidic acid or LPA). Third, the enzyme 1-acyl-sn-glycerol-3-phosphate acyltransferase converts LPA into phosphatidic acid (PA or 1,2-diacyl-sn-glycerol 3-phosphate) by esterifying an acyl-group to the sn-2 position of the glycerol backbone. PA is then transferred to the inner mitochondrial membrane to continue cardiolipin synthesis. Fourth, magnesium-dependent phosphatidate cytidylyltransferase catalyzes the conversion of PA into CDP-diacylglycerol. Fifth, CDP-diacylglycerol--glycerol-3-phosphate 3-phosphatidyltransferase synthesizes phosphatidylglycerophosphate (PGP). Sixth, phosphatidylglycerophosphatase and protein-tyrosine phosphatase dephosphorylates PGP to form phosphatidylglycerol (PG). Last, cardiolipin synthase catalyzes the synthesis of cardiolipin by transferring a phosphatidyl group from a second CDP-diacylglycerol to PG. It requires a divalent metal cation cofactor.

## References
PMID 15057822, PMID 22673903, PMID 15489334, PMID 15632090